Pathway: Metabolic pathways - Halomonas sp. FeN2 (part 9 of 9)
KEGG pathway hafn01100
Organism: Halomonas sp. FeN2 (Prokaryotes > Bacteria > other Gammaproteobacteria > Halomonas)
Genes are placed on KEGG's reference pathway by orthology. The organism may not use every step.
Only part of this genome's gene assignments is listed here.

Further reactions:
- D-Sorbitol <=> D-Fructose. D-Sorbitol + NAD+ <=> D-Fructose + NADH + H+ (R00875, EC 1.1.1.-). Catalysed by galactitol 2-dehydrogenase / sorbitol dehydrogenase: KF947_17605.
- ADP-ribose <=> D-Ribose 5-phosphate. ADP-ribose + H2O <=> AMP + D-Ribose 5-phosphate (R01054, EC 3.6.1.13, 3.6.1.-). Catalysed by ADP-ribose diphosphatase: KF947_19485; ADP compounds hydrolase: nudE (KF947_18890).
- O-Acetyl-L-homoserine <=> L-Homocysteine. O-Acetyl-L-homoserine + Hydrogen sulfide <=> L-Homocysteine + Acetate (R01287, EC 2.5.1.49). Catalysed by O-acetylhomoserine (thiol)-lyase: KF947_08870.
- 2-Oxosuccinamate <=> Oxaloacetate. 2-Oxosuccinamate + H2O <=> Oxaloacetate + Ammonia (R00348, EC 3.5.1.3). Catalysed by omega-amidase: KF947_00380.
- 5-Methylcytosine <=> Thymine. 5-Methylcytosine + H2O <=> Thymine + Ammonia (R01411, EC 3.5.4.1). Catalysed by cytosine/creatinine deaminase: codA.
- D-Xylose <=> D-Xylonolactone. D-Xylose + NAD+ <=> D-Xylonolactone + NADH + H+ (R01429, EC 1.1.1.175). Catalysed by D-xylose 1-dehydrogenase: KF947_07370.
- D-Xylonate <=> 2-Dehydro-3-deoxy-D-xylonate. D-Xylonate <=> 2-Dehydro-3-deoxy-D-xylonate + H2O (R02429, EC 4.2.1.82). Catalysed by xylonate dehydratase: KF947_07480.
- Cob(I)alamin <=> Cobamide coenzyme. ATP + Cob(I)alamin <=> Triphosphate + Cobamide coenzyme (R01492, EC 2.5.1.17). Catalysed by cob(I)alamin adenosyltransferase: cobO.
- Deoxycytidine <=> dCMP. dCMP + H2O <=> Deoxycytidine + Orthophosphate (R01664, EC 3.1.3.5). Catalysed by 5'/3'-nucleotidase: surE.
- Pyridoxal <=> Pyridoxamine. Pyridoxamine + H2O + Oxygen <=> Pyridoxal + Ammonia + Hydrogen peroxide (R01710, EC 1.4.3.5). Catalysed by pyridoxamine 5'-phosphate oxidase: pdxH.
- Pyridoxal <=> Pyridoxine. Pyridoxine + Oxygen <=> Pyridoxal + Hydrogen peroxide (R01711, EC 1.4.3.5). Catalysed by pyridoxamine 5'-phosphate oxidase: pdxH.
- (R)-S-Lactoylglutathione <=> (R)-Lactate. (R)-S-Lactoylglutathione + H2O <=> Glutathione + (R)-Lactate (R01736, EC 3.1.2.6). Catalysed by hydroxyacylglutathione hydrolase: gloB (KF947_00415).
- O-Acetyl-L-homoserine <=> L-Homoserine. Acetyl-CoA + L-Homoserine <=> CoA + O-Acetyl-L-homoserine (R01776, EC 2.3.1.31). Catalysed by homoserine O-acetyltransferase/O-succinyltransferase: KF947_13430, KF947_15140.
- Quinate <=> 3-Dehydroquinate. Quinate + NAD+ <=> 3-Dehydroquinate + NADH + H+ (R01872, EC 1.1.1.24). Catalysed by quinate/shikimate dehydrogenase (NAD+): KF947_10905.
- O-Acetyl-L-homoserine <=> L-Homocysteine. O-Acetyl-L-homoserine + Thiosulfate + Thioredoxin + H+ <=> L-Homocysteine + Sulfite + Thioredoxin disulfide + Acetate (R02026). Catalysed by O-acetylhomoserine (thiol)-lyase: KF947_08870.
- Imidazole-4-acetaldehyde <=> Imidazole-4-acetate. Imidazole-4-acetaldehyde + NAD+ + H2O <=> Imidazole-4-acetate + NADH + H+ (R04065, EC 1.2.1.3). Catalysed by aldehyde dehydrogenase (NAD+): KF947_08405, KF947_11150.
- (S)-Lactaldehyde <=> (S)-Lactate. (S)-Lactaldehyde + NAD+ + H2O <=> (S)-Lactate + NADH + H+ (R01446, EC 1.2.1.22). Catalysed by lactaldehyde dehydrogenase / glycolaldehyde dehydrogenase: aldA.
- Arachidonate <=> Phosphatidylcholine. Phosphatidylcholine + H2O <=> 1-Acyl-sn-glycero-3-phosphocholine + Arachidonate (R01317, EC 3.1.1.4). Catalysed by phospholipase A1/A2: KF947_03460.
- Nicotinamide-beta-riboside <=> Nicotinamide. Nicotinamide-beta-riboside + Orthophosphate <=> Nicotinamide + alpha-D-Ribose 1-phosphate (R02294, EC 2.4.2.1). Catalysed by purine-nucleoside phosphorylase: deoD.
- Nicotinamide-beta-riboside <=> Nicotinamide D-ribonucleotide. Nicotinamide D-ribonucleotide + H2O <=> Nicotinamide-beta-riboside + Orthophosphate (R02323, EC 3.1.3.5). Catalysed by 5'/3'-nucleotidase: surE.
- Nicotinamide D-ribonucleotide <=> NAD+. NAD+ + H2O <=> AMP + Nicotinamide D-ribonucleotide (R00103, EC 3.6.1.22, 3.6.1.9). Catalysed by NAD+ diphosphatase: nudC; nucleoside triphosphate diphosphatase: mazG.
- Nicotinamide D-ribonucleotide <=> NAD+. ATP + Nicotinamide D-ribonucleotide <=> Diphosphate + NAD+ (R00137, EC 2.7.7.1, 2.7.7.18). Catalysed by nicotinate-nucleotide adenylyltransferase: nadD; bifunctional NMN adenylyltransferase/nudix hydrolase: KF947_00955.
- Nicotinamide D-ribonucleotide <=> Nicotinate D-ribonucleotide. Nicotinamide D-ribonucleotide + H2O <=> Nicotinate D-ribonucleotide + Ammonia (R02322, EC 3.5.1.42). Catalysed by nicotinamide-nucleotide amidase: KF947_15300.
- L-Rhamnofuranose <=> L-Rhamnono-1,4-lactone. L-Rhamnofuranose + NAD+ <=> L-Rhamnono-1,4-lactone + NADH + H+ (R03942, EC 1.1.1.173). Catalysed by L-rhamnose 1-dehydrogenase: KF947_16760.
- L-Rhamnonate <=> 2-Dehydro-3-deoxy-L-rhamnonate. L-Rhamnonate <=> 2-Dehydro-3-deoxy-L-rhamnonate + H2O (R03774, EC 4.2.1.90). Catalysed by L-rhamnonate dehydratase: rhmD (KF947_16745).
- 2-Dehydro-3-deoxy-L-rhamnonate <=> 2,4-Diketo-3-deoxy-L-fuconate. 2-Dehydro-3-deoxy-L-rhamnonate + NAD+ <=> 2,4-Diketo-3-deoxy-L-fuconate + NADH + H+ (R11339, EC 1.1.1.401). Catalysed by 2-dehydro-3-deoxy-L-rhamnonate dehydrogenase (NAD+): KF947_10925.
- Deoxycytidine <=> Deoxyuridine. Deoxycytidine + H2O <=> Deoxyuridine + Ammonia (R02485, EC 3.5.4.5). Catalysed by cytidine deaminase: cdd.
- Deoxyuridine <=> dUMP. dUMP + H2O <=> Deoxyuridine + Orthophosphate (R02102, EC 3.1.3.5). Catalysed by 5'/3'-nucleotidase: surE.
- Deoxyuridine <=> Uracil. Deoxyuridine + Orthophosphate <=> Uracil + 2-Deoxy-D-ribose 1-phosphate (R02484, EC 2.4.2.4, 2.4.2.1). Catalysed by thymidine phosphorylase: deoA; purine-nucleoside phosphorylase: deoD.
- (R)-Lactaldehyde <=> Methylglyoxal. (R)-Lactaldehyde + NAD+ <=> Methylglyoxal + NADH + H+ (R02527, EC 1.1.1.79). Catalysed by glyoxylate/hydroxypyruvate reductase: KF947_05740.
- (R)-S-Lactoylglutathione <=> Methylglyoxal. (R)-S-Lactoylglutathione <=> Glutathione + Methylglyoxal (R02530, EC 4.4.1.5). Catalysed by lactoylglutathione lyase: gloA (KF947_12700), gloA (KF947_14425).
- 2-Keto-D-gluconic acid <=> 6-Phospho-2-dehydro-D-gluconate. ATP + 2-Keto-D-gluconic acid <=> ADP + 6-Phospho-2-dehydro-D-gluconate (R02658, EC 2.7.1.13). Catalysed by dehydrogluconokinase: KF947_19445.
- 6-Phospho-2-dehydro-D-gluconate <=> 6-Phospho-D-gluconate. 6-Phospho-D-gluconate + NAD+ <=> 6-Phospho-2-dehydro-D-gluconate + NADH + H+ (R02032, EC 1.1.1.43). Catalysed by phosphogluconate 2-dehydrogenase: KF947_19440.
- 6-Phospho-2-dehydro-D-gluconate <=> 6-Phospho-D-gluconate. 6-Phospho-D-gluconate + NADP+ <=> 6-Phospho-2-dehydro-D-gluconate + NADPH + H+ (R02034, EC 1.1.1.43). Catalysed by phosphogluconate 2-dehydrogenase: KF947_19440.
- beta-D-Fructose 6-phosphate <=> alpha-D-Glucose 6-phosphate. alpha-D-Glucose 6-phosphate <=> beta-D-Fructose 6-phosphate (R02740, EC 5.3.1.9). Catalysed by glucose-6-phosphate isomerase: pgi.
- 2-Deoxy-D-ribose 1-phosphate <=> 2-Deoxy-D-ribose 5-phosphate (R02749, EC 5.4.2.7). Catalysed by phosphopentomutase: KF947_17060.
- 2-Deoxy-D-ribose 5-phosphate <=> D-Glyceraldehyde 3-phosphate. 2-Deoxy-D-ribose 5-phosphate <=> D-Glyceraldehyde 3-phosphate + Acetaldehyde (R01066, EC 4.1.2.4). Catalysed by deoxyribose-phosphate aldolase: deoC (KF947_17070).
- 3-Oxoacyl-[acyl-carrier protein] <=> (3R)-3-Hydroxyacyl-[acyl-carrier protein]. (3R)-3-Hydroxyacyl-[acyl-carrier protein] + NADP+ <=> 3-Oxoacyl-[acyl-carrier protein] + NADPH + H+ (R02767, EC 1.1.1.100). Catalysed by 3-oxoacyl-[acyl-carrier protein] reductase: KF947_07545, KF947_09275, KF947_11260, fabG, KF947_21125.
- (3R)-3-Hydroxyacyl-[acyl-carrier protein] <=> trans-2,3-Dehydroacyl-[acyl-carrier protein]. (3R)-3-Hydroxyacyl-[acyl-carrier protein] <=> trans-2,3-Dehydroacyl-[acyl-carrier protein] + H2O (R10208, EC 4.2.1.59). Catalysed by 3-hydroxyacyl-[acyl-carrier protein] dehydratase / trans-2-decenoyl-[acyl-carrier protein] isomerase: fabA; 3-hydroxyacyl-[acyl-carrier-protein] dehydratase: fabZ.
- UDP-N-acetylmuramoyl-L-alanine <=> UDP-N-acetylmuramoyl-L-alanyl-D-glutamate. ATP + UDP-N-acetylmuramoyl-L-alanine + D-Glutamate <=> ADP + Orthophosphate + UDP-N-acetylmuramoyl-L-alanyl-D-glutamate (R02783, EC 6.3.2.9). Catalysed by UDP-N-acetylmuramoylalanine--D-glutamate ligase: KF947_20090.
- UDP-N-acetylmuramoyl-L-alanyl-gamma-D-glutamyl-L-lysine <=> UDPMurNAc(oyl-L-Ala-D-gamma-Glu-L-Lys-D-Ala-D-Ala). ATP + UDP-N-acetylmuramoyl-L-alanyl-gamma-D-glutamyl-L-lysine + D-Alanyl-D-alanine <=> ADP + Orthophosphate + UDPMurNAc(oyl-L-Ala-D-gamma-Glu-L-Lys-D-Ala-D-Ala) (R04573, EC 6.3.2.10). Catalysed by UDP-N-acetylmuramoyl-tripeptide--D-alanyl-D-alanine ligase: murF.
- UDPMurNAc(oyl-L-Ala-D-gamma-Glu-L-Lys-D-Ala-D-Ala) <=> MurAc(oyl-L-Ala-D-gamma-Glu-L-Lys-D-Ala-D-Ala)-diphospho-undecaprenol. UDPMurNAc(oyl-L-Ala-D-gamma-Glu-L-Lys-D-Ala-D-Ala) + di-trans,poly-cis-Undecaprenyl phosphate <=> UMP + MurAc(oyl-L-Ala-D-gamma-Glu-L-Lys-D-Ala-D-Ala)-diphospho-undecaprenol (R05629, EC 2.7.8.13). Catalysed by phospho-N-acetylmuramoyl-pentapeptide-transferase: mraY.
- MurAc(oyl-L-Ala-D-gamma-Glu-L-Lys-D-Ala-D-Ala)-diphospho-undecaprenol <=> Undecaprenyl-diphospho-N-acetylmuramoyl-(N-acetylglucosamine)-L-alanyl-gamma-D-glutamyl-L-lysyl-D-alanyl-D-alanine. MurAc(oyl-L-Ala-D-gamma-Glu-L-Lys-D-Ala-D-Ala)-diphospho-undecaprenol + UDP-N-acetyl-alpha-D-glucosamine <=> Undecaprenyl-diphospho-N-acetylmuramoyl-(N-acetylglucosamine)-L-alanyl-gamma-D-glutamyl-L-lysyl-D-alanyl-D-alanine + UDP (R05662, EC 2.4.1.227). Catalysed by UDP-N-acetylglucosamine--N-acetylmuramyl-(pentapeptide) pyrophosphoryl-undecaprenol N-acetylglucosamine transferase: murG.
- XTP <=> Xanthosine 5'-phosphate. XTP + H2O <=> Xanthosine 5'-phosphate + Diphosphate (R02720, EC 3.6.1.66). Catalysed by XTP/dITP diphosphohydrolase: rdgB.
- Pantetheine <=> Pantetheine 4'-phosphate. ATP + Pantetheine <=> ADP + Pantetheine 4'-phosphate (R02971, EC 2.7.1.33). Catalysed by type III pantothenate kinase: KF947_12430.
- UDP-N-acetylmuramoyl-L-alanine <=> UDP-N-acetylmuramate. ATP + UDP-N-acetylmuramate + L-Alanine <=> ADP + Orthophosphate + UDP-N-acetylmuramoyl-L-alanine (R03193, EC 6.3.2.8). Catalysed by UDP-N-acetylmuramate--alanine ligase: murC (KF947_20105).
- 4-Trimethylammoniobutanal <=> 4-Trimethylammoniobutanoate. 4-Trimethylammoniobutanal + NAD+ + H2O <=> 4-Trimethylammoniobutanoate + NADH + H+ (R03283, EC 1.2.1.3). Catalysed by aldehyde dehydrogenase (NAD+): KF947_08405, KF947_11150.
- 4-Trimethylammoniobutanoate <=> Carnitine. 4-Trimethylammoniobutanoate + 2-Oxoglutarate + Oxygen <=> Carnitine + Succinate + CO2 (R02397, EC 1.14.11.1). Catalysed by gamma-butyrobetaine dioxygenase: KF947_03890.
- 2-Carboxy-2,5-dihydro-5-oxofuran-2-acetate <=> 3-Carboxy-cis,cis-muconate (R03307, EC 5.5.1.2). Catalysed by 3-carboxy-cis,cis-muconate cycloisomerase: KF947_10875.
- 3-Carboxy-cis,cis-muconate <=> 3,4-Dihydroxybenzoate. 3,4-Dihydroxybenzoate + Oxygen <=> 3-Carboxy-cis,cis-muconate (R01631, EC 1.13.11.3). Catalysed by protocatechuate 3,4-dioxygenase, alpha subunit: pcaG (KF947_10840); protocatechuate 3,4-dioxygenase, beta subunit: pcaH (KF947_10845).
- 2-Carboxy-2,5-dihydro-5-oxofuran-2-acetate <=> 2-Oxo-2,3-dihydrofuran-5-acetate. 2-Carboxy-2,5-dihydro-5-oxofuran-2-acetate <=> 2-Oxo-2,3-dihydrofuran-5-acetate + CO2 (R03470, EC 4.1.1.44). Catalysed by 4-carboxymuconolactone decarboxylase: KF947_15490; 3-oxoadipate enol-lactonase / 4-carboxymuconolactone decarboxylase: KF947_10855.
- 3'-AMP <=> Adenosine. 3'-AMP + H2O <=> Adenosine + Orthophosphate (R01562, EC 3.1.3.6). Catalysed by 5'/3'-nucleotidase: surE.
- 3'-UMP <=> Uridine. 3'-UMP + H2O <=> Uridine + Orthophosphate (R01877, EC 3.1.3.6). Catalysed by 5'/3'-nucleotidase: surE.
- Cyanate <=> Carbamate. Cyanate + H+ + HCO3- <=> CO2 + Carbamate (R03546, EC 4.2.1.104). Catalysed by cyanate lyase: cynS (KF947_17635).
- Carbamate <=> Carbamoyl phosphate. ATP + Carbamate <=> ADP + Carbamoyl phosphate (R01395, EC 6.3.5.5). Catalysed by carbamoyl-phosphate synthase large subunit: carB; carbamoyl-phosphate synthase small subunit: carA.
- L-Selenocysteine <=> L-Alanine + Hydrogen selenide. L-Selenocysteine + Reduced acceptor <=> Hydrogen selenide + L-Alanine + Acceptor (R03599, EC 4.4.1.16). Catalysed by cysteine desulfurase / selenocysteine lyase: KF947_02790.
- Hydrogen selenide <=> Selenophosphoric acid. ATP + Hydrogen selenide + H2O <=> AMP + Selenophosphoric acid + Orthophosphate (R03595, EC 2.7.9.3). Catalysed by selenide, water dikinase: selD (KF947_06945).
- Linoleate <=> Phosphatidylcholine. Phosphatidylcholine + H2O <=> 1-Acyl-sn-glycero-3-phosphocholine + Linoleate (R07064, EC 3.1.1.4). Catalysed by phospholipase A1/A2: KF947_03460.
- Glutaminyl-tRNA <=> L-Glutamine. ATP + L-Glutamine + tRNA(Gln) <=> AMP + Diphosphate + Glutaminyl-tRNA (R03652, EC 6.1.1.18). Catalysed by glutaminyl-tRNA synthetase: KF947_00215.
- 2-Dehydro-3-deoxy-L-fuconate <=> L-Fuconate. L-Fuconate <=> 2-Dehydro-3-deoxy-L-fuconate + H2O (R03688, EC 4.2.1.68). Catalysed by L-fuconate dehydratase: KF947_07555.
- Phylloquinone <=> Phylloquinol. Phylloquinone + NADH + H+ <=> Phylloquinol + NAD+ (R03816, EC 1.6.5.2). Catalysed by NAD(P)H dehydrogenase (quinone): KF947_04670; NAD(P)H dehydrogenase (quinone): wrbA.
- Glutaminyl-tRNA <=> L-Glutamyl-tRNA(Gln). Glutaminyl-tRNA + L-Glutamate + Orthophosphate + ADP <=> L-Glutamyl-tRNA(Gln) + L-Glutamine + ATP + H2O (R03905, EC 6.3.5.7). Catalysed by aspartyl-tRNA(Asn)/glutamyl-tRNA(Gln) amidotransferase subunit A: KF947_08455, gatA (KF947_19825), KF947_20930; aspartyl-tRNA(Asn)/glutamyl-tRNA(Gln) amidotransferase subunit B: gatB (KF947_19820); aspartyl-tRNA(Asn)/glutamyl-tRNA(Gln) amidotransferase subunit C: gatC (KF947_19830).
- 3'-CMP <=> Cytidine. 3'-CMP + H2O <=> Cytidine + Orthophosphate (R02370, EC 3.1.3.6). Catalysed by 5'/3'-nucleotidase: surE.
- 2-Hydroxyglutarate <=> 2-Hydroxyglutaryl-CoA. Acetyl-CoA + 2-Hydroxyglutarate <=> Acetate + 2-Hydroxyglutaryl-CoA (R04000, EC 2.8.3.12). Catalysed by glutaconate CoA-transferase, subunit A: KF947_10870; glutaconate CoA-transferase, subunit B: KF947_10865.
- 3-Hydroxyisovaleryl-CoA <=> 3-Methylcrotonyl-CoA. 3-Hydroxyisovaleryl-CoA <=> 3-Methylcrotonyl-CoA + H2O (R04137, EC 4.2.1.17). Catalysed by 3-hydroxyacyl-CoA dehydrogenase / enoyl-CoA hydratase / 3-hydroxybutyryl-CoA epimerase / enoyl-CoA isomerase: fadB.
- (2S,3S)-3-Hydroxy-2-methylbutanoyl-CoA <=> 2-Methylacetoacetyl-CoA. (2S,3S)-3-Hydroxy-2-methylbutanoyl-CoA + NAD+ <=> 2-Methylacetoacetyl-CoA + NADH + H+ (R04203, EC 1.1.1.35). Catalysed by 3-hydroxyacyl-CoA dehydrogenase / enoyl-CoA hydratase / 3-hydroxybutyryl-CoA epimerase / enoyl-CoA isomerase: fadB.
- (2S,3S)-3-Hydroxy-2-methylbutanoyl-CoA <=> 2-Methylbut-2-enoyl-CoA. (2S,3S)-3-Hydroxy-2-methylbutanoyl-CoA <=> 2-Methylbut-2-enoyl-CoA + H2O (R04204, EC 4.2.1.17). Catalysed by 3-hydroxyacyl-CoA dehydrogenase / enoyl-CoA hydratase / 3-hydroxybutyryl-CoA epimerase / enoyl-CoA isomerase: fadB.
- 2-Methylbut-2-enoyl-CoA <=> (S)-2-Methylbutanoyl-CoA. (S)-2-Methylbutanoyl-CoA + Acceptor <=> 2-Methylbut-2-enoyl-CoA + Reduced acceptor (R03172, EC 1.3.8.7). Catalysed by acyl-CoA dehydrogenase: KF947_19015.
- 4-Hydroxyphenylethanol <=> 4-Hydroxyphenylacetaldehyde. 4-Hydroxyphenylethanol + NAD+ <=> 4-Hydroxyphenylacetaldehyde + NADH + H+ (R04304, EC 1.1.1.90). Catalysed by aryl-alcohol dehydrogenase: KF947_10675.
- trans-3-Hydroxy-L-proline <=> 1-Pyrroline-2-carboxylate. trans-3-Hydroxy-L-proline <=> 1-Pyrroline-2-carboxylate + H2O (R04374, EC 4.2.1.77). Catalysed by trans-L-3-hydroxyproline dehydratase: KF947_04535, KF947_05060.
- 5-Hydroxyindoleacetaldehyde <=> 5-Hydroxyindoleacetate. 5-Hydroxyindoleacetaldehyde + NAD+ + H2O <=> 5-Hydroxyindoleacetate + H+ + NADH (R04903, EC 1.2.1.3). Catalysed by aldehyde dehydrogenase (NAD+): KF947_08405, KF947_11150.
- L-Selenocystathionine <=> Selenohomocysteine. L-Selenocystathionine + H2O <=> Selenohomocysteine + Ammonia + Pyruvate (R04941, EC 4.4.1.13). Catalysed by cysteine-S-conjugate beta-lyase: KF947_13545.
- Selenohomocysteine <=> L-Selenomethionine. Selenohomocysteine + 5-Methyltetrahydropteroyltri-L-glutamate <=> L-Selenomethionine + Tetrahydropteroyltri-L-glutamate (R09365, EC 2.1.1.13, 2.1.1.14). Catalysed by 5-methyltetrahydrofolate--homocysteine methyltransferase: metH; 5-methyltetrahydropteroyltriglutamate--homocysteine methyltransferase: metE.
- L-Selenomethionine <=> Selenomethionyl-tRNA(Met). ATP + L-Selenomethionine + tRNA(Met) <=> AMP + Diphosphate + Selenomethionyl-tRNA(Met) (R04773, EC 6.1.1.10). Catalysed by methionyl-tRNA synthetase: metG (KF947_01590).
- Guanosine 3'-phosphate <=> Guanosine. Guanosine 3'-phosphate + H2O <=> Guanosine + Orthophosphate (R02148, EC 3.1.3.6). Catalysed by 5'/3'-nucleotidase: surE.
- trans-3-Chloroacrylic acid <=> trans-3-Chloroallyl aldehyde. trans-3-Chloroallyl aldehyde + H2O <=> trans-3-Chloroacrylic acid + 2 H+ (R05237, EC 1.2.1.3). Catalysed by aldehyde dehydrogenase (NAD+): KF947_08405, KF947_11150.
- trans-3-Chloroallyl aldehyde <=> trans-3-Chloro-2-propene-1-ol. trans-3-Chloro-2-propene-1-ol + NAD+ <=> trans-3-Chloroallyl aldehyde + NADH + H+ (R05233, EC 1.1.1.1). Catalysed by alcohol dehydrogenase: KF947_11245; S-(hydroxymethyl)glutathione dehydrogenase / alcohol dehydrogenase: KF947_05340; alcohol dehydrogenase, propanol-preferring: adhP.
- cis-3-Chloroacrylic acid <=> cis-3-Chloroallyl aldehyde. cis-3-Chloroallyl aldehyde + H2O <=> cis-3-Chloroacrylic acid + 2 H+ (R05238, EC 1.2.1.3). Catalysed by aldehyde dehydrogenase (NAD+): KF947_08405, KF947_11150.
- cis-3-Chloroallyl aldehyde <=> cis-3-Chloro-2-propene-1-ol. cis-3-Chloro-2-propene-1-ol + NAD+ <=> cis-3-Chloroallyl aldehyde + NADH + H+ (R05234, EC 1.1.1.1). Catalysed by alcohol dehydrogenase: KF947_11245; S-(hydroxymethyl)glutathione dehydrogenase / alcohol dehydrogenase: KF947_05340; alcohol dehydrogenase, propanol-preferring: adhP.
- Chloroacetic acid <=> Chloroacetaldehyde. Chloroacetaldehyde + NAD+ + H2O <=> Chloroacetic acid + NADH + H+ (R05286, EC 1.2.1.3). Catalysed by aldehyde dehydrogenase (NAD+): KF947_08405, KF947_11150.
- Chloroacetic acid <=> Glycolate. Chloroacetic acid + H2O <=> Glycolate + Hydrochloric acid (R05287, EC 3.8.1.2, 3.8.1.3). Catalysed by 2-haloacid dehalogenase: KF947_04125, KF947_05710; haloacetate dehalogenase: KF947_05840.
- 2-Chloromaleylacetate <=> 2-Maleylacetate. 2-Chloromaleylacetate + NADH <=> 2-Maleylacetate + NAD+ + Cl- (R05355, EC 1.3.1.32). Catalysed by maleylacetate reductase: KF947_00540.
- D-Galactarate <=> 5-Dehydro-4-deoxy-D-glucarate. D-Galactarate <=> 5-Dehydro-4-deoxy-D-glucarate + H2O (R05608, EC 4.2.1.42). Catalysed by galactarate dehydratase: garD (KF947_16585).
- Cobalt-precorrin 3 <=> Cobalt-precorrin 4. Cobalt-precorrin 3 + S-Adenosyl-L-methionine <=> Cobalt-precorrin 4 + S-Adenosyl-L-homocysteine (R05809, EC 2.1.1.131). Catalysed by precorrin-3B C17-methyltransferase / cobalt-factor III methyltransferase: cobJ.
- L-Allothreonine <=> Glycine. L-Allothreonine <=> Glycine + Acetaldehyde (R06171, EC 4.1.2.48). Catalysed by threonine aldolase: KF947_03850, ltaE.
- (R,R)-Tartaric acid <=> 2-Hydroxy-3-oxosuccinate. (R,R)-Tartaric acid + NAD+ <=> 2-Hydroxy-3-oxosuccinate + NADH + H+ (R06180, EC 1.1.1.93). Catalysed by tartrate dehydrogenase/decarboxylase / D-malate dehydrogenase: KF947_03925.
- 1-(1-Alkenyl)-sn-glycero-3-phosphoethanolamine <=> O-1-Alk-1-enyl-2-acyl-sn-glycero-3-phosphoethanolamine. O-1-Alk-1-enyl-2-acyl-sn-glycero-3-phosphoethanolamine + H2O <=> 1-(1-Alkenyl)-sn-glycero-3-phosphoethanolamine + Carboxylate (R07379, EC 3.1.1.4). Catalysed by phospholipase A1/A2: KF947_03460.
- 2-Fluorobenzoate <=> 2-Fluorocyclohexadiene-cis,cis-1,2-diol-1-carboxylate. 2-Fluorobenzoate + NADH + H+ + Oxygen <=> 2-Fluorocyclohexadiene-cis,cis-1,2-diol-1-carboxylate + NAD+ (R08100, EC 1.14.12.10). Catalysed by benzoate/toluate 1,2-dioxygenase subunit alpha: KF947_10575, KF947_10605; benzoate/toluate 1,2-dioxygenase subunit beta: benB.
- 3-Fluorobenzoate <=> 5-Fluorocyclohexadiene-cis,cis-1,2-diol-1-carboxylate. 3-Fluorobenzoate + NADH + H+ + Oxygen <=> 5-Fluorocyclohexadiene-cis,cis-1,2-diol-1-carboxylate + NAD+ (R08109, EC 1.14.12.10). Catalysed by benzoate/toluate 1,2-dioxygenase subunit alpha: KF947_10575, KF947_10605; benzoate/toluate 1,2-dioxygenase subunit beta: benB.
- 5-Fluorocyclohexadiene-cis,cis-1,2-diol-1-carboxylate <=> 4-Fluorocatechol. 5-Fluorocyclohexadiene-cis,cis-1,2-diol-1-carboxylate + NAD+ <=> 4-Fluorocatechol + NADH + CO2 + H+ (R08112, EC 1.3.1.25). Catalysed by dihydroxycyclohexadiene carboxylate dehydrogenase: KF947_10590.
- 4-Fluorocatechol <=> 3-Fluoro-cis,cis-muconate. 4-Fluorocatechol + Oxygen <=> 3-Fluoro-cis,cis-muconate (R08115, EC 1.13.11.1). Catalysed by catechol 1,2-dioxygenase: catA.
- 3-Fluoro-cis,cis-muconate <=> 4-Fluoromuconolactone (R08116, EC 5.5.1.1). Catalysed by muconate cycloisomerase: KF947_10620.
- 4-Fluorobenzoate <=> 4-Fluorocyclohexadiene-cis,cis-1,2-diol-1-carboxylate. 4-Fluorobenzoate + NADH + H+ + Oxygen <=> 4-Fluorocyclohexadiene-cis,cis-1,2-diol-1-carboxylate + NAD+ (R08110, EC 1.14.12.10). Catalysed by benzoate/toluate 1,2-dioxygenase subunit alpha: KF947_10575, KF947_10605; benzoate/toluate 1,2-dioxygenase subunit beta: benB.
- 4-Fluorocyclohexadiene-cis,cis-1,2-diol-1-carboxylate <=> 4-Fluorocatechol. 4-Fluorocyclohexadiene-cis,cis-1,2-diol-1-carboxylate + NAD+ <=> 4-Fluorocatechol + NADH + CO2 + H+ (R08113, EC 1.3.1.25). Catalysed by dihydroxycyclohexadiene carboxylate dehydrogenase: KF947_10590.
- 1D-chiro-Inositol <=> 1-Keto-D-chiro-inositol. 1D-chiro-Inositol + NAD+ <=> 1-Keto-D-chiro-inositol + NADH + H+ (R09951, EC 1.1.1.369). Catalysed by myo-inositol 2-dehydrogenase / D-chiro-inositol 1-dehydrogenase: iolG.
- 2-Dehydro-3-deoxy-L-fuconate <=> 2,4-Diketo-3-deoxy-L-fuconate. 2-Dehydro-3-deoxy-L-fuconate + NAD+ <=> 2,4-Diketo-3-deoxy-L-fuconate + NADH + H+ (R10690, EC 1.1.1.434). Catalysed by 2-dehydro-3-deoxy-L-fuconate 4-dehydrogenase: KF947_07490.
- L-Rhamnose <=> L-Rhamnono-1,4-lactone. L-Rhamnose + NADP+ <=> L-Rhamnono-1,4-lactone + NADPH + H+ (R10788, EC 1.1.1.377, 1.1.1.378). Catalysed by L-rhamnose 1-dehydrogenase: KF947_16760.
- (S)-2-Aminobutanoate <=> 2-Oxobutanoate. (S)-2-Aminobutanoate + 2-Oxoglutarate <=> 2-Oxobutanoate + L-Glutamate (R10991, EC 2.6.1.42). Catalysed by branched-chain amino acid aminotransferase: KF947_14505, KF947_15035.
- (S)-2-Aminobutanoate <=> gamma-L-Glutamyl-L-2-aminobutyrate. ATP + L-Glutamate + (S)-2-Aminobutanoate <=> ADP + Orthophosphate + gamma-L-Glutamyl-L-2-aminobutyrate (R10993, EC 6.3.2.2). Catalysed by glutamate---cysteine ligase: KF947_18960.
- gamma-L-Glutamyl-L-2-aminobutyrate <=> Ophthalmate. ATP + gamma-L-Glutamyl-L-2-aminobutyrate + Glycine <=> ADP + Orthophosphate + Ophthalmate (R10994, EC 6.3.2.3). Catalysed by glutathione synthase: gshB.
- L-Rhamnose <=> L-Rhamnono-1,4-lactone. L-Rhamnose + NAD+ <=> L-Rhamnono-1,4-lactone + NADH + H+ (R10995, EC 1.1.1.378). Catalysed by L-rhamnose 1-dehydrogenase: KF947_16760.
- Oxamate <=> Oxalate. Oxamate + H2O <=> Oxalate + Ammonia (R11617, EC 3.5.1.126). Catalysed by oxamate amidohydrolase: ggt (KF947_15675), KF947_18355.
- H. pylori KDO2-lipid IVA <=> Stearoyl-KDO2-lipid IVA. Octadecanoyl-[acyl-carrier protein] + H. pylori KDO2-lipid IVA <=> Stearoyl-KDO2-lipid IVA + Acyl-carrier protein (R12193, EC 2.3.1.-). Catalysed by Kdo2-lipid IVA lauroyltransferase/acyltransferase: lpxL, KF947_17400.
- Acyl-[acyl-carrier protein] <=> Acyl phosphate. Acyl-[acyl-carrier protein] + Orthophosphate <=> Acyl phosphate + Acyl-carrier protein (R12240, EC 2.3.1.274). Catalysed by phosphate acyltransferase: plsX (KF947_20255).
- Acyl-[acyl-carrier protein] + Malonyl-[acyl-carrier protein] <=> 3-Oxoacyl-[acyl-carrier protein] + CO2 + Acyl-carrier protein (R02768, EC 2.3.1.179, 2.3.1.41). Catalysed by 3-oxoacyl-[acyl-carrier-protein] synthase I: fabB; 3-oxoacyl-[acyl-carrier-protein] synthase II: fabF.

Other genes on the map:
- ccoN (KF947_06245): (GenBank) cytochrome-c oxidase, cbb3-type subunit I [K00404; EC 7.1.1.9]
- ccoO (KF947_06250): cytochrome c oxidase cbb3-type subunit II [K00405]
- ccoP (KF947_06260): cytochrome c oxidase cbb3-type subunit III [K00406]
- petA (KF947_20005): (GenBank) ubiquinol-cytochrome c reductase iron-sulfur subunit [K00411; EC 7.1.1.8]
- cydX (KF947_06825): (GenBank) cytochrome bd-I oxidase subunit CydX [K00424; EC 7.1.1.7]
- atpB (KF947_11435): F-type H+-transporting ATPase subunit a [K02108]
- atpE (KF947_11430): F-type H+-transporting ATPase subunit c [K02110]
- atpA (KF947_11415): (GenBank) F0F1 ATP synthase subunit alpha [K02111; EC 7.1.2.2, 7.2.2.1]
- atpD (KF947_11405): (GenBank) F0F1 ATP synthase subunit beta [K02112; EC 7.1.2.2, 7.2.2.1]
- atpG (KF947_11410): F-type H+-transporting ATPase subunit gamma [K02115]
- ctaD (KF947_00075): (GenBank) cytochrome c oxidase subunit I [K02274; EC 7.1.1.9]
- coxB (KF947_00070): (GenBank) cytochrome c oxidase subunit II [K02275; EC 7.1.1.9]
- coxB (KF947_02660): (GenBank) cytochrome c oxidase subunit II [K02275; EC 7.1.1.9]
- KF947_00085: cytochrome c oxidase subunit 3 [K02276; EC 7.1.1.9]
- cyoC (KF947_17100): cytochrome o ubiquinol oxidase subunit III [K02299]
- cyoD (KF947_17105): cytochrome o ubiquinol oxidase subunit IV [K02300]
- waaF (KF947_11630): (GenBank) lipopolysaccharide heptosyltransferase II [K02843; EC 2.4.99.24]
- KF947_11665: O-antigen ligase family protein [K02847; EC 2.4.99.26]
- KF947_20070: penicillin-binding protein 2 [K03587; EC 3.4.16.4]
- mtgA (KF947_05330): (GenBank) monofunctional biosynthetic peptidoglycan transglycosylase [K03814; EC 2.4.99.28]
- KF947_10745: aromatic ring-hydroxylating dioxygenase subunit alpha [K03862; EC 1.14.13.82]
- KF947_03380: NAD(P)/FAD-dependent oxidoreductase [K03885; EC 1.6.5.9]
- KF947_15225: penicillin-binding protein 1A [K05366; EC 2.4.99.28, 3.4.16.4]
- mrdA (KF947_01845): (GenBank) penicillin-binding protein 2 [K05515; EC 3.4.16.4]
- KF947_01825: D-alanyl-D-alanine carboxypeptidase [K07258; EC 3.4.16.4]
- dacB (KF947_06670): (GenBank) D-alanyl-D-alanine carboxypeptidase/D-alanyl-D-alanine-endopeptidase [K07259; EC 3.4.16.4, 3.4.21.-]
- KF947_16385: lysine N(6)-hydroxylase/L-ornithine N(5)-oxygenase family protein [K10531; EC 1.14.13.195, 1.14.13.196]
- ctaD (KF947_02655): (GenBank) cytochrome c oxidase subunit I [K15408; EC 7.1.1.9]
- KF947_08185: DoxX family protein [K16937; EC 1.8.5.2]

Modules complete in this genome:
- Valine/isoleucine biosynthesis, pyruvate => valine / 2-oxobutanoate => isoleucine (M00019)
- Serine biosynthesis, glycerate-3P => serine (M00020)
- Shikimate pathway, phosphoenolpyruvate + erythrose-4P => chorismate (M00022)
- Tryptophan biosynthesis, chorismate => tryptophan (M00023)
- Riboflavin biosynthesis, plants and bacteria, GTP => riboflavin/FMN/FAD (M00125)
- C10-C20 isoprenoid biosynthesis, bacteria (M00364)
- Histidine biosynthesis, PRPP => histidine (M00026)
- Ornithine biosynthesis, glutamate => ornithine (M00028)
- Pyrimidine degradation, uracil => beta-alanine, thymine => 3-aminoisobutanoate (M00046)
- De novo purine biosynthesis, PRPP + glutamine => IMP (M00048)
- Adenine ribonucleotide biosynthesis, IMP => ADP,ATP (M00049)
- Guanine ribonucleotide biosynthesis, IMP => GDP,GTP (M00050)
- Pyrimidine ribonucleotide biosynthesis, UMP => UDP/UTP,CDP/CTP (M00052)
- Cytochrome c oxidase, cbb3-type (M00156)
- Ectoine biosynthesis, aspartate => ectoine (M00033)
- Deoxyribonucleotide biosynthesis, ADP/GDP/CDP/UDP => dATP/dGTP/dCTP/dUTP (M00053)
- Leucine degradation, leucine => acetoacetate + acetyl-CoA (M00036)
- beta-Oxidation, acyl-CoA synthesis (M00086)
- Polyamine biosynthesis, arginine => agmatine => putrescine => spermidine (M00133)
- CMP-KDO biosynthesis, ribulose-5P => CMP-KDO (M00063)
- ADP-LDmanHep biosynthesis, sedoheptulose-7P => ADP-LDmanHep (M00064)
- Cytochrome bd ubiquinol oxidase (M00153)
- Histidine degradation, histidine => N-formiminoglutamate => glutamate (M00045)
- Succinate dehydrogenase, prokaryotes (M00149)
- Citrate cycle, first carbon oxidation, oxaloacetate => 2-oxoglutarate (M00010)
- Citrate cycle, second carbon oxidation, 2-oxoglutarate => oxaloacetate (M00011)
- Glyoxylate cycle (M00012)
- Glycolysis, core module involving three-carbon compounds (M00002)
- PRPP biosynthesis, ribose-5P => PRPP (M00005)
- Glycolysis (Embden-Meyerhof pathway), glucose => pyruvate (M00001)
- NAD biosynthesis, aspartate => quinolinate => NAD (M00115)
- Ubiquinone biosynthesis, prokaryotes, chorismate (+ polyprenyl-PP) => ubiquinol (M00117)
- Glutathione biosynthesis, glutamate => glutathione (M00118)
- Pantothenate biosynthesis, valine/L-aspartate => pantothenate (M00119)
- Pentose phosphate pathway, non-oxidative phase, fructose-6P => ribose-5P (M00007)
- Entner-Doudoroff pathway, glucose-6P => glyceraldehyde-3P + pyruvate (M00008)
- Citrate cycle (TCA cycle, Krebs cycle) (M00009)
- Proline biosynthesis, glutamate => proline (M00015)
- Lysine biosynthesis, succinyl-DAP pathway, aspartate => lysine (M00016)
- Threonine biosynthesis, aspartate => homoserine => threonine (M00018)
- Coenzyme A biosynthesis, pantothenate => CoA (M00120)
- Heme biosynthesis, plants and bacteria, glutamate => heme (M00121)
- Cobalamin biosynthesis, cobyrinate a,c-diamide => cobalamin (M00122)
- Biotin biosynthesis, pimeloyl-ACP/CoA => biotin (M00123)
- Pyridoxal phosphate biosynthesis, erythrose-4P => pyridoxal-P (M00124)
- C5 isoprenoid biosynthesis, non-mevalonate pathway (M00096)
- Lycopene biosynthesis, geranylgeranyl-PP => lycopene (M00097)
- Cytochrome bc1 complex respiratory unit (M00151)
- Cytochrome c oxidase, prokaryotes (M00155)
- UDP-Glc biosynthesis, Glc => UDP-Glc (M00549)
- Galactonate degradation, De Ley-Doudoroff pathway, galactonate => glycerate-3P (M00552)
- Betaine biosynthesis, choline => betaine (M00555)
- Glycine cleavage system (M00621)
- Cytochrome o ubiquinol oxidase (M00417)
- Dissimilatory nitrate reduction, nitrate => ammonia (M00530)
- Benzoate degradation, benzoate => catechol / methylbenzoate => methylcatechol (M00551)
- Nicotinate degradation, nicotinate => fumarate (M00622)
- Catechol ortho-cleavage, catechol => 3-oxoadipate (M00568)
- Isoleucine biosynthesis, threonine => 2-oxobutanoate => isoleucine (M00570)
- F-type ATPase, prokaryotes and chloroplasts (M00157)
- Phosphate acetyltransferase-acetate kinase pathway, acetyl-CoA => acetate (M00579)
- Leucine biosynthesis, 2-oxoisovalerate => 2-oxoisocaproate (M00432)
- Fatty acid biosynthesis, elongation (M00083)
- CAM (Crassulacean acid metabolism), dark (M00168)
- Pyruvate oxidation, pyruvate => acetyl-CoA (M00307)
- beta-Oxidation (M00087)
- Phosphatidylcholine (PC) biosynthesis, PE => PC (M00091)
- Phosphatidylethanolamine (PE) biosynthesis, PA => PS => PE (M00093)
- Arginine biosynthesis, ornithine => arginine (M00844)
- dTDP-L-Rha biosynthesis, Glc-1P => dTDP-L-Rha (M00793)
- Lipoic acid biosynthesis, plants and bacteria, octanoyl-ACP => dihydrolipoyl-E2/H (M00881)
- Molybdenum cofactor biosynthesis, GTP => molybdenum cofactor (M00880)
- Pyrimidine deoxyribonucleotide biosynthesis, UDP => dTTP (M00938)
- Betaine degradation, bacteria, betaine => pyruvate (M00975)
- Hydroxyproline degradation, trans-4-hydroxy-L-proline => 2-oxoglutarate (M00948)
- Proline degradation, proline => glutamate (M00970)
- Guanine ribonucleotide degradation, GMP => Urate (M00959)
- UDP-GlcNAc biosynthesis, prokaryotes, Fru-6P => UDP-GlcNAc (M00909)
- Adenine ribonucleotide degradation, AMP => Urate (M00958)
- Ectoine degradation, ectoine => aspartate (M00919)
- Thiamine salvage pathway, HMP/HET => TMP (M00899)
- UDP-MurNAc biosynthesis, Fru-6P => UDP-MurNAc (M00995)
- UDP-MurNAc biosynthesis, anhMurNAc => UDP-MurNAc (M00996)
- Zeaxanthin biosynthesis, lycopene => beta-carotene => zeaxanthin (M01045)
- Methylcitrate cycle (M00982)
